One subsystem of nies144 (asaldivar93/haematococcus_lacustris), a genome-scale metabolic model of an organism or community that the file does not name: 20 reactions and 3 genes.

1. alpha-carotene transport
   alpha-Carotene [chloroplast] ⇌ alpha-Carotene [thylakoid]
   MetaNetX MNXR95214

2. beta carotene transport (Thylakoid Lumen)
   beta-Carotene [thylakoid] ⇌ beta-Carotene [chloroplast]
   MetaNetX MNXR96450

3. chlorophyll a transport, lumen
   Chlorophyll a [chloroplast] ⇌ Chlorophyll a [thylakoid]
   MetaNetX MNXR96677

4. chlorophyllide b transport, lumen
   Chlorophyllide b [chloroplast] ⇌ Chlorophyllide b [thylakoid]
   MetaNetX MNXR96684

5. gamma-carotene transport
   gamma-Carotene [chloroplast] ⇌ gamma-Carotene [thylakoid]
   MetaNetX MNXR100062

6. Geranylgeranyl diphosphate transport via diffusion, thylakoid lumen
   Geranylgeranyl diphosphate [chloroplast] ⇌ Geranylgeranyl diphosphate [thylakoid]
   MetaNetX MNXR100112

7. oxidized glutathione transport via diffusion, lumen
   Oxidized glutathione [chloroplast] ⇌ Oxidized glutathione [thylakoid]
   MetaNetX MNXR100443

8. reduced glutathione transport via diffusion, lumen
   Reduced glutathione [chloroplast] ⇌ Reduced glutathione [thylakoid]
   MetaNetX MNXR100449

9. H2O transport by passive diffusion, Thylakoid Lumen
   H2O [thylakoid] ⇌ H2O [chloroplast]
   Genes: GFH21904.1 or GFH21904.1 or GFH21904.1 or GFH21904.1
   Rhea 29667; MetaNetX MNXR98641

10. proton transport via diffusion, thylakoid lumen
   H+ [chloroplast] ⇌ H+ [thylakoid]
   Rhea 34979; MetaNetX MNXR100765

11. Divalent cation (Mg2+) transport system, thylakoid
   Magnesium [chloroplast] ⇌ Magnesium [thylakoid]
   Rhea 29827; MetaNetX MNXR101507

12. NADPH transport  by free diffusion, Thylakoid Lumen
   NADPH [chloroplast] ⇌ NADPH [thylakoid]
   MetaNetX MNXR101894

13. NADP transport  by free diffusion, Thylakoid Lumen
   NADP+ [chloroplast] ⇌ NADP+ [thylakoid]
   MetaNetX MNXR101896

14. O2 transport (diffusion), Thylakoid Lumen
   O2 [chloroplast] ⇌ O2 [thylakoid]
   MetaNetX MNXR102090

15. Isopentenyl diphosphate transport via diffusion, thylakoid lumen
   Phytyl diphosphate [chloroplast] ⇌ Phytyl diphosphate [thylakoid]
   MetaNetX MNXR102434

16. Diphosphate transport via diffusion, thylakoid lumen
   Diphosphate [chloroplast] ⇌ Diphosphate [thylakoid]
   MetaNetX MNXR103112

17. violaxanthin transport, chloroplast
   Violaxanthin [cytoplasm] → Violaxanthin [chloroplast]

18. violaxanthin transport, thylakoid lumen
   Violaxanthin [chloroplast] → Violaxanthin [thylakoid]

19. chlorophyllide a transport via ABC system, thylakoid lumen
   ATP [chloroplast] + Chlorophyllide a [thylakoid] + H2O [chloroplast] → ADP [chloroplast] + Chlorophyllide a [chloroplast] + H+ [chloroplast] + Phosphate [chloroplast]
   Genes: GFH26596.1 or GFH12907.1
   MetaNetX MNXR96680

20. chlorophyllide a transport via ABC system, thylakoid lumen
   ATP [chloroplast] + Chlorophyllide a [chloroplast] + H2O [chloroplast] → ADP [chloroplast] + Chlorophyllide a [thylakoid] + H+ [chloroplast] + Phosphate [chloroplast]
   Genes: GFH26596.1 or GFH12907.1
   MetaNetX MNXR96681

Subsystem: G_Transport, thylakoid lumen